Path2Models BMID000000141566: Pyrimidine metabolism
Organism: Mycobacterium tuberculosis RGTB327
29 reactions and 29 genes.
The model assigns no subsystems; reactions are grouped by the KEGG pathway of their KEGG reaction, so a group may be only a fragment of its pathway. Arrows are two-way because the pipeline did not curate directions.

1. 2'-Deoxyuridine 5'-diphosphate:oxidized-thioredoxin 2'-oxidoreductase (MNXR55892_i), EC 1.17.4.1
   thioredoxin + UDP <-> thioredoxin disulfide + H2O + dUDP  (intracellular)
   Genes: MRGA327_01480 or MRGA327_12190 or MRGA327_18745

2. ATP:dUDP phosphotransferase (MNXR55763_i), EC 2.7.4.6
   H(+) + ATP + dUDP <-> dUTP(3-) + ADP  (intracellular)
   Genes: MRGA327_15085

3. dUTP nucleotidohydrolase (MNXR1816_i), EC 3.6.1.19, 3.6.1.23
   H2O + dUTP(3-) <-> H(+) + diphosphate(3-) + dUMP  (intracellular)
   Genes: MRGA327_16550 or MRGA327_06405 or MRGA327_08405

4. 5,10-methylenetetrahydrofolate,NADPH:dUMP C-methyltransferase (MNXR16754_i), EC 2.1.1.148
   H(+) + (6R)-5,10-methylenetetrahydrofolate + dUMP + NADPH <-> dTMP + NADP(+) + (6S)-5,6,7,8-tetrahydrofolate  (intracellular)
   Genes: MRGA327_16890

5. Orotidine-5'-phosphate:diphosphate phospho-alpha-D-ribosyl-transferase (MNXR55810_i), EC 2.4.2.10
   orotate + 5-phosphoribosyl diphosphate <-> diphosphate(3-) + orotidine 5'-phosphate(3-)  (intracellular)
   Genes: MRGA327_02405

6. orotidine-5'-phosphate carboxy-lyase (UMP-forming) (MNXR3967_i), EC 4.1.1.23
   H(+) + orotidine 5'-phosphate(3-) <-> CO(2) + UMP(2-)  (intracellular)
   Genes: MRGA327_08675

7. ATP:UMP phosphotransferase (MNXR56029_i), EC 2.7.4.14, 2.7.4.22, 2.7.4.25, 2.7.4.4
   UDP + ADP <-> ATP + UMP(2-)  (intracellular)
   Genes: MRGA327_17660 or MRGA327_10620

8. UMP:diphosphate phospho-alpha-D-ribosyltransferase (MNXR56037_i), EC 2.4.2.9
   uracil + 5-phosphoribosyl diphosphate <-> diphosphate(3-) + UMP(2-)  (intracellular)
   Genes: MRGA327_08640 or MRGA327_20375

9. UTP:RNA uridylyltransferase (MNXR59158_i), EC 2.7.7.48, 2.7.7.52, 2.7.7.6
   diphosphate(3-) + A 3'-phosphopolynucleotide <-> UTP (3-) + A 3'-phosphopolynucleotide  (intracellular)
   Genes: MRGA327_08710 or MRGA327_21330

10. CTP:RNA cytidylyltransferase (DNA-directed) (MNXR59157_i), EC 2.7.7.48, 2.7.7.6
   A 3'-phosphopolynucleotide + CTP(3-) <-> diphosphate(3-) + A 3'-phosphopolynucleotide  (intracellular)
   Genes: MRGA327_08710 or MRGA327_21330

11. Deoxycytidine triphosphate:DNA deoxynucleotidyltransferase (DNA-directed) (MNXR14584_i), EC 2.7.7.7
   diphosphate(3-) + DNA <-> dCTP(3-) + DNA  (intracellular)
   Genes: MRGA327_00010 or MRGA327_10100 or MRGA327_13530 or MRGA327_14895 or MRGA327_22435 or MRGA327_22925

12. ATP:dCDP phosphotransferase (MNXR55764_i), EC 2.7.4.6
   H(+) + ATP + dCDP <-> dCTP(3-) + ADP  (intracellular)
   Genes: MRGA327_15085

13. deoxythymidine triphosphate:DNA deoxynucleotidyltransferase (DNA-directed) (MNXR14585_i), EC 2.7.7.7
   diphosphate(3-) + DNA <-> dTTP(3-) + DNA  (intracellular)
   Genes: MRGA327_00010 or MRGA327_10100 or MRGA327_13530 or MRGA327_14895 or MRGA327_22435 or MRGA327_22925

14. ATP:dTDP phosphotransferase (MNXR55761_i), EC 2.7.4.6
   H(+) + dTDP + ATP <-> dTTP(3-) + ADP  (intracellular)
   Genes: MRGA327_15085

15. Uridine triphosphate pyrophosphohydrolase (MNXR3903_i), EC 3.1.3.31, 3.1.4.1, 3.6.1.19, 3.6.1.23, 3.6.1.8, 3.6.1.9
   H(+) + diphosphate(3-) + UMP(2-) <-> UTP (3-) + H2O  (intracellular)
   Genes: MRGA327_06405 or MRGA327_08405

16. ATP:UDP phosphotransferase (MNXR55759_i), EC 2.7.4.6
   H(+) + UDP + ATP <-> UTP (3-) + ADP  (intracellular)
   Genes: MRGA327_15085

17. UTP:ammonia ligase (ADP-forming) (MNXR1317_i), EC 6.3.4.2
   2 H(+) + CTP(3-) + ADP + phosphate <-> UTP (3-) + NH4(+) + ATP  (intracellular)
   Genes: MRGA327_10550

18. Cytidine aminohydrolase (MNXR1374_i), EC 3.5.4.5
   H(+) + H2O + cytidine <-> NH4(+) + uridine  (intracellular)
   Genes: MRGA327_20425

19. Deoxycytidine aminohydrolase (MNXR1478_i), EC 3.5.4.14, 3.5.4.5
   H(+) + H2O + 2'-deoxycytidine <-> NH4(+) + 2'-deoxyuridine  (intracellular)
   Genes: MRGA327_20425

20. deoxyuridine:orthophosphate 2-deoxy-D-ribosyltransferase (MNXR1813_i), EC 2.4.2.1, 2.4.2.2, 2.4.2.23, 2.4.2.4
   2'-deoxyuridine + phosphate <-> uracil + 2-deoxy-alpha-D-ribose 1-phosphate(2-)  (intracellular)
   Genes: MRGA327_20365 or MRGA327_20420

21. thymidine:phosphate deoxy-alpha-D-ribosyltransferase (MNXR5093_i), EC 2.4.2.2, 2.4.2.4
   thymidine + phosphate <-> thymine + 2-deoxy-alpha-D-ribose 1-phosphate(2-)  (intracellular)
   Genes: MRGA327_20420

22. UTP:L-glutamine amido-ligase (ADP-forming) (MNXR32700_i), EC 6.3.4.2
   2 H(+) + CTP(3-) + ADP + L-glutamate + phosphate <-> UTP (3-) + H2O + ATP + L-glutamine zwitterion  (intracellular)
   Genes: MRGA327_10550

23. hydrogen-carbonate:L-glutamine amido-ligase (ADP-forming, carbamate-phosphorylating) (MNXR33037_i), EC 6.3.5.5
   H2O + 2 ATP + L-glutamine zwitterion + bicarbonate <-> 2 H(+) + carbamoyl phosphate(2-) + 2 ADP + L-glutamate + phosphate  (intracellular)
   Genes: MRGA327_08665 or MRGA327_08670

24. 2'-Deoxycytidine diphosphate:oxidized-thioredoxin 2'-oxidoreductase (MNXR55890_i), EC 1.17.4.1
   thioredoxin + CDP <-> thioredoxin disulfide + H2O + dCDP  (intracellular)
   Genes: MRGA327_01480 or MRGA327_12190 or MRGA327_18745

25. ATP:dCMP phosphotransferase (MNXR55188_i), EC 2.7.4.14, 2.7.4.25, 2.7.4.-
   dCDP + ADP <-> dCMP(2-) + ATP  (intracellular)
   Genes: MRGA327_10620

26. dCDP nucleotidohydrolase (MNXR55753_i), EC 3.6.1.12, 3.6.1.15, 3.6.1.19, 3.6.1.6, 3.6.1.9
   H2O + dCDP <-> H(+) + dCMP(2-) + phosphate  (intracellular)
   Genes: MRGA327_10620

27. (S)-dihydroorotate amidohydrolase (MNXR1576_i), EC 3.5.2.3
   H2O + (S)-dihydroorotate <-> H(+) + N-carbamoyl-L-aspartate(2-)  (intracellular)
   Genes: MRGA327_08655

28. ATP:CDP phosphotransferase (MNXR55760_i), EC 2.7.4.3, 2.7.4.6
   H(+) + CDP + ATP <-> CTP(3-) + ADP  (intracellular)
   Genes: MRGA327_15085

29. ATP:CMP phosphotransferase (MNXR55182_i), EC 2.7.4.14, 2.7.4.25, 2.7.4.3
   CDP + ADP <-> ATP + CMP  (intracellular)
   Genes: MRGA327_10620

Genes: MRGA327_01480, MRGA327_12190, MRGA327_18745, MRGA327_17660, MRGA327_10620, MRGA327_16890, MRGA327_08665, MRGA327_08670, MRGA327_08655, MRGA327_02405, MRGA327_08710, MRGA327_21330, MRGA327_15085, MRGA327_10550, MRGA327_08640, MRGA327_20375, MRGA327_20425, MRGA327_00010, MRGA327_10100, MRGA327_13530, MRGA327_14895, MRGA327_22435, MRGA327_22925, MRGA327_16550, MRGA327_06405, MRGA327_08405, MRGA327_20365, MRGA327_20420, MRGA327_08675